1267754.3 (emmamglass/PATHGENN): Valine, leucine and isoleucine biosynthesis
Organism: Corynebacterium urealyticum DSM 7111
17 reactions and 11 genes.
The model file names no subsystems; reactions are grouped by the subsystem or pathway that their identifiers have in BiGG, VMH, KEGG or MetaCyc, so a group may be only a fragment of its pathway.
Identifiers like cua:CU7111_0738 are KEGG genes, often of other species, which seem to stand in for this genome's matching genes.

1. (S)-2-acetolactate pyruvate-lyase (carboxylating) (rxn30334_c), EC 2.2.1.6, 4.1.3.18
   2 Pyruvate + H+ → CO2 + (2S)-2-hydroxy-2-methyl-3-oxobutanoate  (cytosol)
   Genes: cua:CU7111_0738 or cua:CU7111_0739

2. (R)-2,3-Dihydroxy-3-methylbutanoate:NADP+ oxidoreductase (isomerizing) (rxn35351_c), EC 1.1.1.86
   NADPH + H+ + (2S)-2-hydroxy-2-methyl-3-oxobutanoate ⇌ (2R)-2,3-dihydroxy-3-methylbutanoate + NADP  (cytosol)
   Genes: cur:cu0755

3. (R)-2,3-Dihydroxy-3-methylbutanoate hydro-lyase (rxn35527_c), EC 4.2.1.9
   (2R)-2,3-dihydroxy-3-methylbutanoate → H2O + 3-Methyl-2-oxobutanoate  (cytosol)
   Genes: cua:CU7111_0735

4. Valine--Pyruvate Aminotransferase (rxn29946_c), EC 2.6.1.66
   L-Valine + Pyruvate ⇌ 3-Methyl-2-oxobutanoate + L-Alanine  (cytosol)
   Genes: lrn:CMV25_06685 or cur:cu1835

5. 2-Isopropylmalate Synthase (rxn30151_c), EC 2.3.3.13, 4.1.3.12
   H2O + Acetyl-CoA + 3-Methyl-2-oxobutanoate → CoA + H+ + 2-Isopropylmalate  (cytosol)
   Genes: cur:cu1901

6. Isopropylmalate Isomerase (rxn27543_c), EC 4.2.1.33
   2-Isopropylmalate ⇌ 2-Isopropylmaleate + H2O  (cytosol)
   Genes: cua:CU7111_0761 or cua:CU7111_0762

7. Isopropylmalate Isomerase (rxn33015_c), EC 4.2.1.33
   3-Isopropylmalate ⇌ H2O + 2-Isopropylmaleate  (cytosol)
   Genes: cua:CU7111_0761 or cua:CU7111_0762

8. (S)-2-Acetolactate methylmutase (rxn32500_c), EC 1.1.1.86, 5.4.99.3
   (2S)-2-hydroxy-2-methyl-3-oxobutanoate ⇌ 2-Oxo-3-hydroxyisovalerate  (cytosol)
   Genes: cur:cu0755

9. (R)-2,3-Dihydroxy-3-methylbutanoate:NADP+ oxidoreductase (rxn31783_c), EC 1.1.1.86
   NADP + 2,3-Dihydroxy-isovalerate ⇌ NADPH + H+ + 2-Oxo-3-hydroxyisovalerate  (cytosol)
   Genes: cur:cu0755

10. (R)-2-Methylmalate Hydro-Lyase (rxn32196_c), EC 4.2.1.35
   D-Citramalate ⇌ H2O + Citraconate  (cytosol)
   Genes: cua:CU7111_0761 or cua:CU7111_0762

11. 2-methylmaleate hydratase (rxn33387_c)
   Citraconate + H2O ⇌ D-erythro-3-Methylmalate  (cytosol)
   Genes: cua:CU7111_0761 or cua:CU7111_0762

12. (2R,3S)-3-methylmalate:NAD+ oxidoreductase (rxn32091_c), EC 1.1.1.85
   NAD + D-erythro-3-Methylmalate → NADH + CO2 + 2-Oxobutyrate  (cytosol)
   Genes: cur:cu1141 or cua:CU7111_0749

13. Acetolactate Synthase (rxn27667_c), EC 2.2.1.6
   Pyruvate + H+ + 2-Oxobutyrate ⇌ CO2 + 2-Aceto-2-hydroxybutanoate  (cytosol)
   Genes: cua:CU7111_0738 or cua:CU7111_0739

14. (S)-2-Aceto-2-hydroxybutanoate:NADP+ oxidoreductase (isomerizing) (rxn32798_c), EC 1.1.1.86, 5.4.99.3
   2-Aceto-2-hydroxybutanoate ⇌ (R)-3-Hydroxy-3-methyl-2-oxopentanoate  (cytosol)
   Genes: cur:cu0755

15. (R)-2,3-Dihydroxy-3-methylpentanoate:NADP+ oxidoreductase (rxn31982_c), EC 1.1.1.86
   2,3-Dihydroxy-3-methylvalerate + NADP ⇌ NADPH + H+ + (R)-3-Hydroxy-3-methyl-2-oxopentanoate  (cytosol)
   Genes: cur:cu0755

16. (2R,3S)-3-isopropylmalate:NAD+ oxidoreductase (rxn37956_c), EC 1.1.1.85
   NAD + 3-Isopropylmalate ⇌ 2-isopropyl-3-oxosuccinate + NADH + H+  (cytosol)
   Genes: cur:cu1141 or cua:CU7111_0749

17. Dihydroxy-Acid Dehydratase (rxn27818_c), EC 4.2.1.9
   2,3-Dihydroxy-3-methylvalerate → H2O + 3MOP  (cytosol)
   Genes: cua:CU7111_0735